Cardiolipin Biosynthesis CL(13:0/a-13:0/i-17:0/i-17:0) (SMP0270769)

Organism: Mus musculus
Category: Metabolite Pathway / Metabolic

Summary:
Cardiolipin (CL) is an important component of the inner mitochondrial membrane where it constitutes about 20% of the total lipid composition. It is essential for the optimal function of numerous enzymes that are involved in mitochondrial energy metabolism (Wikipedia). Cardiolipin biosynthesis occurs mainly in the mitochondria, but there also exists an alternative synthesis route for CDP-diacylglycerol that takes place in the endoplasmic reticulum. This second route may supplement this pathway. All membrane-localized enzymes are coloured dark green in the image. First, dihydroxyacetone phosphate (or glycerone phosphate) from glycolysis is used by the cytosolic enzyme glycerol-3-phosphate dehydrogenase [NAD(+)] to synthesize sn-glycerol 3-phosphate. Second, the mitochondrial outer membrane enzyme glycerol-3-phosphate acyltransferase esterifies an acyl-group to the sn-1 position of sn-glycerol 3-phosphate to form 1-acyl-sn-glycerol 3-phosphate (lysophosphatidic acid or LPA). Third, the enzyme 1-acyl-sn-glycerol-3-phosphate acyltransferase converts LPA into phosphatidic acid (PA or 1,2-diacyl-sn-glycerol 3-phosphate) by esterifying an acyl-group to the sn-2 position of the glycerol backbone. PA is then transferred to the inner mitochondrial membrane to continue cardiolipin synthesis. Fourth, magnesium-dependent phosphatidate cytidylyltransferase catalyzes the conversion of PA into CDP-diacylglycerol. Fifth, CDP-diacylglycerol--glycerol-3-phosphate 3-phosphatidyltransferase synthesizes phosphatidylglycerophosphate (PGP). Sixth, phosphatidylglycerophosphatase and protein-tyrosine phosphatase dephosphorylates PGP to form phosphatidylglycerol (PG). Last, cardiolipin synthase catalyzes the synthesis of cardiolipin by transferring a phosphatidyl group from a second CDP-diacylglycerol to PG. It requires a divalent metal cation cofactor.

References:
PMID 3027100, PMID 3755721, PMID 3015943, PMID 1721057, PMID 16682971, PMID 16141072